# Carbon fixation in photosynthetic organisms - Pseudomonas putida HB3267
KEGG pathway ppuh00710
Organism: Pseudomonas putida HB3267 (Prokaryotes > Bacteria > other Gammaproteobacteria > Pseudomonas)
Projected from a reference pathway through KEGG orthologs, so not all of it need apply to this organism.
Class: Metabolism > Energy metabolism

[CAM (Crassulacean acid metabolism), dark (module M00168, complete in this genome)]
Step 1: Phosphoenolpyruvate + CO2 => Oxaloacetate. Orthophosphate + Oxaloacetate <=> H2O + Phosphoenolpyruvate + CO2 (R00345, EC 4.1.1.31). Catalysed by phosphoenolpyruvate carboxylase: B479_05835.
Step 2: Oxaloacetate => (S)-Malate. (S)-Malate + NAD+ <=> Oxaloacetate + NADH + H+ (R00342, EC 1.1.1.37). Catalysed by malate dehydrogenase: B479_03725.

[Reductive pentose phosphate cycle (Calvin cycle) (module M00165, partly present)]
Step 1: CO2 + D-Ribulose 1,5-bisphosphate => 3-Phospho-D-glycerate. Reaction R00024. No gene is listed for this step.
Step 2: 3-Phospho-D-glycerate => 3-Phospho-D-glyceroyl phosphate. ATP + 3-Phospho-D-glycerate <=> ADP + 3-Phospho-D-glyceroyl phosphate (R01512, EC 2.7.2.3). Catalysed by phosphoglycerate kinase: pgk (B479_24275).
Step 3: 3-Phospho-D-glyceroyl phosphate => D-Glyceraldehyde 3-phosphate. D-Glyceraldehyde 3-phosphate + Orthophosphate + NAD+ <=> 3-Phospho-D-glyceroyl phosphate + NADH + H+ (R01061, EC 1.2.1.12). Catalysed by glyceraldehyde 3-phosphate dehydrogenase (phosphorylating): B479_05325, B479_08370.
Step 4: D-Glyceraldehyde 3-phosphate <=> Glycerone phosphate (R01015, EC 5.3.1.1). Catalysed by triosephosphate isomerase (TIM): tpiA (B479_22920).
Step 5: D-Glyceraldehyde 3-phosphate + Glycerone phosphate => D-Fructose 1,6-bisphosphate. D-Fructose 1,6-bisphosphate <=> Glycerone phosphate + D-Glyceraldehyde 3-phosphate (R01068, EC 4.1.2.13). Catalysed by fructose-bisphosphate aldolase, class II: B479_24260.
Step 6: D-Fructose 1,6-bisphosphate => D-Fructose 6-phosphate. D-Fructose 1,6-bisphosphate + H2O <=> D-Fructose 6-phosphate + Orthophosphate (R00762, EC 3.1.3.11). Catalysed by fructose-1,6-bisphosphatase I: B479_24665.
Step 7: D-Fructose 6-phosphate + D-Glyceraldehyde 3-phosphate <=> D-Erythrose 4-phosphate + D-Xylulose 5-phosphate (R01067, EC 2.2.1.1). Catalysed by transketolase: B479_17300, B479_17305, B479_24285.
Step 8: D-Erythrose 4-phosphate + Glycerone phosphate => Sedoheptulose 1,7-bisphosphate. Sedoheptulose 1,7-bisphosphate <=> Glycerone phosphate + D-Erythrose 4-phosphate (R01829, EC 4.1.2.13). Catalysed by fructose-bisphosphate aldolase, class II: B479_24260.
Step 9: From the product of step 7: D-Erythrose 4-phosphate + D-Fructose 6-phosphate => Sedoheptulose 7-phosphate + D-Glyceraldehyde 3-phosphate. Sedoheptulose 7-phosphate + D-Glyceraldehyde 3-phosphate <=> D-Erythrose 4-phosphate + D-Fructose 6-phosphate (R08575, EC 2.2.1.2). Catalysed by transaldolase: B479_08460.
Step 10: From the product of step 8: Sedoheptulose 1,7-bisphosphate => Sedoheptulose 7-phosphate. Reaction R01845. No gene is listed for this step.
Step 11: Sedoheptulose 7-phosphate + D-Glyceraldehyde 3-phosphate <=> D-Ribose 5-phosphate + D-Xylulose 5-phosphate (R01641, EC 2.2.1.1). Catalysed by transketolase: B479_17300, B479_17305, B479_24285.
Step 12: D-Ribose 5-phosphate <=> D-Ribulose 5-phosphate (R01056, EC 5.3.1.6). Catalysed by ribose 5-phosphate isomerase A: B479_25235.
Step 13: From the product of step 11: D-Xylulose 5-phosphate => D-Ribulose 5-phosphate. D-Ribulose 5-phosphate <=> D-Xylulose 5-phosphate (R01529, EC 5.1.3.1). Catalysed by ribulose-phosphate 3-epimerase: B479_02555.
Step 14: D-Ribulose 5-phosphate => D-Ribulose 1,5-bisphosphate. Reaction R01523. No gene is listed for this step.

[Further reactions]
  Oxaloacetate => Phosphoenolpyruvate. ATP + Oxaloacetate <=> ADP + Phosphoenolpyruvate + CO2 (R00341, EC 4.1.1.49). Catalysed by phosphoenolpyruvate carboxykinase (ATP): B479_01700.
  (S)-Malate <=> Pyruvate + CO2. (S)-Malate + NADP+ <=> Pyruvate + CO2 + NADPH + H+ (R00216, EC 1.1.1.40). Catalysed by malate dehydrogenase (oxaloacetate-decarboxylating)(NADP+): B479_24895.

[Modules complete in this genome]
  CAM (Crassulacean acid metabolism), dark (M00168)
